lane122s000603_bin.2.s (franciscozorrilla/soil_auxo): Glyoxylate Metabolism
Organism: an organism or community that the file does not name
3 reactions and 2 genes.
The model file names no subsystems; reactions are grouped by the subsystem or pathway that their identifiers have in BiGG, VMH, KEGG or MetaCyc, so a group may be only a fragment of its pathway.

- Dehydroglycine + H2O + H+ → Glyoxylate + Ammonium in the cytosol. Dehydroglycine Hydratase, spontaneous (no gene).
- Glyoxylate + H+ + NADH → Glycolate + NAD+ in the cytosol. Glycolate dehydrogenase (NAD) (EC 1.1.1.26, 1.1.1.29, 1.1.1.79), encoded by NODE_31_length_16018_cov_3_671476_13.
- ATP + (R)-Glycerate → 3-Phospho-D-glycerate + ADP + H+ in the cytosol. Glycerate kinase (EC 2.7.1.31), encoded by NODE_273_length_4505_cov_2_623080_3.